Pyruvate metabolism in Mycoplasma hyorhinis SK76
Subsystem of Path2Models BMID000000142786, a genome-scale metabolic model of Mycoplasma hyorhinis SK76. It holds 15 reactions and 10 genes.
The model assigns no subsystems; reactions are grouped by the KEGG pathway of their KEGG reaction, so a group may be only a fragment of its pathway. Arrows are two-way because the pipeline did not curate directions.

- CoA + acetyl phosphate(2-) ⇌ acetyl-CoA(4-) + phosphate in the intracellular. acetyl-CoA:phosphate acetyltransferase (EC 2.3.1.8), encoded by MOS_337.
- dihydrolipoylprotein + acetyl-CoA(4-) ⇌ CoA + [Dihydrolipoyllysine-residue acetyltransferase] S-acetyldihydrolipoyllysine in the intracellular. acetyl-CoA:enzyme N6-(dihydrolipoyl)lysine S-acetyltransferase (EC 2.3.1.12), encoded by MOS_585 or MOS_009 or MOS_584 or MOS_586 or MOS_587.
- H(+) + [Dihydrolipoyllysine-residue acetyltransferase] S-acetyldihydrolipoyllysine + Thiamine diphosphate ⇌ 2-Hydroxyethyl-ThPP + Enzyme N6-(lipoyl)lysine in the intracellular. R03270 (EC 1.2.4.1), encoded by MOS_586 or MOS_587 or MOS_009 or MOS_584 or MOS_585.
- H(+) + H(+) + pyruvate + Thiamine diphosphate ⇌ CO(2) + 2-Hydroxyethyl-ThPP in the intracellular. pyruvate:thiamin diphosphate acetaldehydetransferase (decarboxylating) (EC 1.2.4.1, 2.2.1.6, 4.1.1.1), encoded by MOS_586 or MOS_587 or MOS_009 or MOS_584 or MOS_585.
- H(+) + CO(2) + reduced ferredoxin + acetyl-CoA(4-) ⇌ CoA + oxidized ferredoxin + pyruvate in the intracellular. pyruvate:ferredoxin 2-oxidoreductase (CoA-acetylating) (EC 1.2.7.-, 1.2.7.1), encoded by MOS_009 or MOS_584 or MOS_585 or MOS_586 or MOS_587.
- H(+) + NADH(2-) + pyruvate ⇌ (S)-lactate + NAD(+) in the intracellular. (S)-Lactate:NAD+ oxidoreductase (EC 1.1.1.27), encoded by MOS_028 or MOS_487.
- 2 H(+) + pyruvate + 2 ferrocytochrome c ⇌ (S)-lactate + 2 ferricytochrome c in the intracellular. (S)-Lactate:ferricytochrome-c 2-oxidoreductase (EC 1.1.2.3), encoded by MOS_028 or MOS_487.
- pyruvate + (S)-malate ⇌ (S)-lactate + oxaloacetate in the intracellular. (S)-Lactate:oxaloacetate oxidoreductase (EC 1.1.99.7), encoded by MOS_028 or MOS_487.
- H(+) + NADH(2-) + Enzyme N6-(lipoyl)lysine ⇌ dihydrolipoylprotein + NAD(+) in the intracellular. enzyme N6-(dihydrolipoyl)lysine:NAD+ oxidoreductase (EC 1.8.1.4), encoded by MOS_009 or MOS_584 or MOS_585 or MOS_586 or MOS_587.
- pyruvate + ATP ⇌ H(+) + ADP + phosphoenolpyruvate in the intracellular. ATP:pyruvate 2-O-phosphotransferase (EC 2.7.1.40), encoded by MOS_575.
- pyruvate + ribonucleoside triphosphate ⇌ ribonucleoside diphosphate + phosphoenolpyruvate in the intracellular. NTP:pyruvate O2-phosphotransferase (EC 2.7.1.40), encoded by MOS_575.
- H2O + pyruvate + ATP ⇌ 2 H(+) + AMP + phosphoenolpyruvate + phosphate in the intracellular. ATP:pyruvate,water phosphotransferase (EC 2.7.9.2), encoded by MOS_575.
- CoA + pyruvate ⇌ acetyl-CoA(4-) + formate in the intracellular. Acetyl-CoA:formate C-acetyltransferase (EC 1.97.1.4, 2.3.1.54), encoded by MOS_009 or MOS_584 or MOS_585 or MOS_586 or MOS_587.
- acetyl phosphate(2-) + ADP ⇌ acetate + ATP in the intracellular. ATP:acetate phosphotransferase (EC 2.7.2.1, 2.7.2.15), encoded by MOS_338.
- acetyl phosphate(2-) + phosphate ⇌ diphosphate(3-) + acetate in the intracellular. diphosphate:acetate phosphotransferase (EC 2.7.2.12), encoded by MOS_338.